A KEGG organism pathway
Organism: Bacillus amyloliquefaciens CC178 (Prokaryotes > Bacteria > Bacilli > Bacillus)
Genes are placed on KEGG's reference pathway by orthology. The organism may not use every step.
Only part of this genome's gene assignments is listed here.

Reactions:
L-Selenocysteine => L-Alanine + Hydrogen selenide. L-Selenocysteine + Reduced acceptor <=> Hydrogen selenide + L-Alanine + Acceptor (R03599, EC 4.4.1.16). Catalysed by cysteine desulfurase / selenocysteine lyase: U471_30850.
Selenate => Adenylyl selenate. ATP + Selenate <=> Diphosphate + Adenylyl selenate (R04929, EC 2.7.7.4). Catalysed by sulfate adenylyltransferase: U471_15810.
L-Selenocysteine => L-Selenocystathionine. O-Phosphorylhomoserine + L-Selenocysteine <=> L-Selenocystathionine + Orthophosphate (R04944, EC 2.5.1.48). Catalysed by cystathionine gamma-synthase: U471_11910.
L-Selenocystathionine => Selenohomocysteine. L-Selenocystathionine + H2O <=> Selenohomocysteine + Ammonia + Pyruvate (R04941, EC 4.4.1.13). Catalysed by cysteine-S-conjugate beta-lyase: U471_11920; cysteine-S-conjugate beta-lyase: U471_29540.
Selenohomocysteine => L-Selenomethionine. Selenohomocysteine + 5-Methyltetrahydropteroyltri-L-glutamate <=> L-Selenomethionine + Tetrahydropteroyltri-L-glutamate (R09365, EC 2.1.1.14). Catalysed by 5-methyltetrahydropteroyltriglutamate--homocysteine methyltransferase: U471_13200.
L-Selenomethionine => Selenomethionyl-tRNA(Met). ATP + L-Selenomethionine + tRNA(Met) <=> AMP + Diphosphate + Selenomethionyl-tRNA(Met) (R04773, EC 6.1.1.10). Catalysed by methionyl-tRNA synthetase: U471_00410.
L-Selenocysteine => L-Selenocystathionine. O-Succinyl-L-homoserine + L-Selenocysteine <=> L-Selenocystathionine + Succinate (R04946, EC 2.5.1.48). Catalysed by cystathionine gamma-synthase: U471_11910.
Selenite => Hydrogen selenide. Hydrogen selenide + 3 NADP+ + 3 H2O <=> Selenite + 3 NADPH + 5 H+ (R03596, EC 1.8.1.9). Catalysed by thioredoxin reductase (NADPH): U471_33260.
Methylselenic acid => Methaneselenol. 2 NADPH + 2 H+ + Methylselenic acid <=> 2 NADP+ + 2 H2O + Methaneselenol (R09372, EC 1.8.1.9). Catalysed by thioredoxin reductase (NADPH): U471_33260.

Name of this pathway: Selenocompound metabolism - Bacillus amyloliquefaciens CC178
KEGG pathway bamc00450
Class: Metabolism > Metabolism of other amino acids
